Thiamine metabolism in Pseudomonas fluorescens
Subsystem of Pseudomonas fluorescens PfO-1 (ModelSEED/ProjectNotebooks), a genome-scale metabolic model of Pseudomonas fluorescens. It holds 7 reactions and 6 genes.
The model file names no subsystems; reactions are grouped by the subsystem or pathway that their identifiers have in BiGG, VMH, KEGG or MetaCyc, so a group may be only a fragment of its pathway.

1. ATP:thiamine phosphotransferase, EC 2.7.1.89
   Thiamin + ATP <=> ADP + Thiamine phosphate  (cytosol)
   Genes: GAP

2. 2-Methyl-4-amino-5-hydroxymethylpyrimidine-diphosphate:4-methyl-5-, EC 2.5.1.3
   H+ + 4-Methyl-5--2-phosphoethyl-thiazole + 4-Amino-2-methyl-5-diphosphomethylpyrimidine <=> PPi + Thiamine phosphate  (cytosol)
   Genes: peg_5222

3. ATP:thiamin-phosphate phosphotransferase, EC 2.7.4.16
   ATP + Thiamine phosphate <=> ADP + TPP  (cytosol)
   Genes: peg_5428

4. 1-Deoxy-D-xylulose-5-phosphate pyruvate-lyase (carboxylating), EC 2.2.1.7
   H+ + Glyceraldehyde3-phosphate + Pyruvate => 1-deoxy-D-xylulose5-phosphate + CO2  (cytosol)
   Genes: peg_5345

5. glycine oxidase, EC 1.4.3.19
   Glycine => Iminoglycine + 3 H+  (cytosol)
   Genes: peg_4846

6. ATP:4-amino-5-hydroxymethyl-2-methylpyrimidine 5-phosphotransferase, EC 2.7.1.49
   Toxopyrimidine + ATP <=> 4-Amino-5-phosphomethyl-2-methylpyrimidine + ADP  (cytosol)
   Genes: peg_5221

7. ATP:4-amino-2-methyl-5-phosphomethylpyrimidine phosphotransferase, EC 2.7.4.7
   4-Amino-5-phosphomethyl-2-methylpyrimidine + ATP <=> ADP + 4-Amino-2-methyl-5-diphosphomethylpyrimidine  (cytosol)
   Genes: peg_5221